Organism: Saccharomyces cerevisiae
Category: Metabolite Pathway / Metabolic

Summary:
The biosynthesis of cardiolipin (CL) begins in the endoplasmic reticulum. Glycerone phosphate interacts with an NADPH resulting in the release of NADP and glycerol 3-phosphate. Glycerol 3-phosphate reacts with glycerol-3-phosphate O-acyltransferase resulting in the release of 1-acyl-sn-glycerol 3-phosphate (lysophosphatidic acid or LysoPA). The resulting compound reacts with an acyl-CoA via lysophosphatidate acyltransferase, resulting in the release of a phosphatidic acid (PA or 1,2-diacyl-sn-glycerol 3-phosphate). Phosphatidic acid is transported to the mitochondrial outer membrane. Once in, it gets transported into the mitochondrial inner membrane. The phosphatidic acid reacts with cytidine triphosphate through a phosphatidate cytidyltransferase resulting in the release of a CDP-diacylglycerol (CDP-DG). The resulting compound reacts with a glycerol 3-phosphate through a CDP-diacylglycerol-glycerol-3-phosphate 3-phosphatidyltransferase resulting in the release of cytidine monophosphate and phosphatidylglycerophosphate (PGP). PGP reacts with phosphatidylglycerophosphatase GEP4 resulting in the release of phosphatidylglycerol (PG). PG reacts with a CDP-DG through a cardiolipin synthase resulting in the release of CL and cytidine monophosphate. Cardiolipin remodelling begins with the removal of an acyl chain to form 1-monolysocardiolipin (1-MLCL) via the lipase Cld1p. This is followed by the enzyme Taz1p transferring an acyl chain from a phospholipid (e.g. phosphatidylcholine) to reform cardiolipin.

Reactions:
1. Hydrogen Ion + Glycerone phosphate + NADPH => NADP + Glycerol 3-phosphate
2. (2E)-Hexadecenoyl-CoA + Glycerol 3-phosphate => Coenzyme A + 1-palmitoylglycerol 3-phosphate; catalyst: Glycerol-3-phosphate O-acyltransferase (GPT2, SCT1)
3. Palmityl-CoA + 1-palmitoylglycerol 3-phosphate => Coenzyme A + PA(14:1(11Z)/18:1(9Z)); catalyst: oleoyl-CoA: lysophosphatidate acyltransferase (LOA1, ALE1, TGL4, SLC1, TGL5)
4. Transport: PA(14:1(11Z)/18:1(9Z)) [Endoplasmic Reticulum] => PA(14:1(11Z)/18:1(9Z)) [Mitochondrial Outer Membrane]; transporter: ERMES COMPLEX (MMM1, MDM12, MDM10, MDM34)
5. Transport: PA(14:1(11Z)/18:1(9Z)) [Mitochondrial Outer Membrane] => PA(14:1(11Z)/18:1(9Z)) [Inner Membrane]; transporter: Ups1/Mdm35p heterodimer (UPS1, MDM35)
6. Cytidine triphosphate + Hydrogen Ion + PA(14:1(11Z)/18:1(9Z)) => Pyrophosphate + CDP-DG(14:1(11Z)/18:1(9Z)); catalyst: Phosphatidate cytidylyltransferase (CDS1, TAM41); EC 2.7.7.41
7. CDP-DG(14:1(11Z)/18:1(9Z)) + Glycerol 3-phosphate => Cytidine monophosphate + Hydrogen Ion + PGP(14:1(11Z)/18:1(9Z)); catalyst: CDP-diacylglycerol--glycerol-3-phosphate 3-phosphatidyltransferase (PGS1); EC 2.7.8.5
8. Water + PGP(14:1(11Z)/18:1(9Z)) => PG(14:1(11Z)/18:1(9Z)) + Phosphate; catalyst: Phosphatidylglycerophosphatase GEP4, mitochondrial (GEP4); EC 3.1.3.27
9. PG(14:1(11Z)/18:1(9Z)) + CDP-DG(16:0/16:0) => Cytidine monophosphate + Hydrogen Ion + CL(14:1(11Z)/18:1(9Z)/18:1(11Z)/22:1(11Z)); catalyst: Cardiolipin synthase (CMP-forming) (CRD1); EC 2.7.8.41
10. CL(14:1(11Z)/18:1(9Z)/18:1(11Z)/22:1(11Z)) => CL(14:1(11Z)/18:1(9Z)/18:1(11Z)/22:1(11Z)) (the change is not specified)
11. CL(14:1(11Z)/18:1(9Z)/18:1(11Z)/22:1(11Z)) => 1-MLCL(0:0/16:0/16:0/16:0); catalyst: lipase Cldp1 (CENPK1137D_3078)
12. 1-MLCL(0:0/16:0/16:0/16:0) => 2-MLCL(16:0/16:0/16:0/0:0)
13. 2-MLCL(16:0/16:0/16:0/0:0) => 2-MLCL(16:0/16:0/16:0/0:0) (the change is not specified)
14. 2-MLCL(16:0/16:0/16:0/0:0) => CL(14:1(11Z)/18:1(9Z)/18:1(11Z)/22:1(11Z)); catalyst: transacylase Taz1p (CENPK1137D_1833)

Proteins:
Glycerol-3-phosphate O-acyltransferase 2 (GPT2, P36148); Glycerol-3-phosphate O-acyltransferase 1 (SCT1, P32784); acyl-CoA:lyso-phospholipid acyltransferase (ALE1, Q08548); Probable 1-acyl-sn-glycerol-3-phosphate acyltransferase (SLC1, P33333); Lipase 4 (TGL4, P36165); Lysophosphatidic acid:oleoyl-CoA acyltransferase 1 (LOA1, Q06508); Lipase 5 (TGL5, Q12043); CDP-diacylglycerol--glycerol-3-phosphate 3-phosphatidyltransferase (PGS1, P25578); Phosphatidate cytidylyltransferase, mitochondrial (TAM41, P53230); Phosphatidylglycerophosphatase GEP4, mitochondrial (GEP4, P38812); Protein UPS1, mitochondrial (UPS1, Q05776); Mitochondrial distribution and morphology protein 34 (MDM34, P53083); Phosphatidate cytidylyltransferase (CDS1, P38221); Mitochondrial distribution and morphology protein 35 (MDM35, O60200); Maintenance of mitochondrial morphology protein 1 (MMM1, P41800); Mitochondrial distribution and morphology protein 10 (MDM10, P18409); Mitochondrial distribution and morphology protein 12 (MDM12, Q92328); Cardiolipin synthase (CMP-forming) (CRD1, Q07560); lipase Cldp1 (CENPK1137D_3078, N1P9W4); transacylase Taz1p (CENPK1137D_1833, N1NWI7)

Metabolites:
(2E)-Hexadecenoyl-CoA; 1-MLCL(0:0/16:0/16:0/16:0); 1-palmitoylglycerol 3-phosphate; 2-MLCL(16:0/16:0/16:0/0:0); CDP-DG(14:1(11Z)/18:1(9Z)); CDP-DG(16:0/16:0); CL(14:1(11Z)/18:1(9Z)/18:1(11Z)/22:1(11Z)); Coenzyme A; Cytidine monophosphate; Cytidine triphosphate; Glycerol 3-phosphate; Glycerone phosphate; Hydrogen Ion; NADP; NADPH; PA(14:1(11Z)/18:1(9Z)); PG(14:1(11Z)/18:1(9Z)); PGP(14:1(11Z)/18:1(9Z)); Palmityl-CoA; Phosphate; Pyrophosphate; Water

References:
PMID 8196651, PMID 7961476, PMID 15210723, PMID 7476212, PMID 8789261, PMID 9169874, PMID 11544256, PMID 8196765, PMID 24374639, PMID 7608137, PMID 1332308, PMID 8972579, PMID 8203164

Pathway: Cardiolipin Biosynthesis CL(14:1(11Z)/18:1(9Z)/18:1(11Z)/22:1(11Z)) (SMP0009448, PW010306)